One subsystem of Wigglesworthia_glossinidia_endosymbiont_of_Glossina_brevipalpis_SEED_model (yw595/SEED), a genome-scale metabolic model of Wigglesworthia glossinidia endosymbiont of Glossina brevipalpis: 11 reactions and 10 genes.

1. CTP:3-deoxy-D-manno-octulosonate cytidylyltransferase, EC 2.7.7.38
   CTP + KDO → PPi + CMP-KDO  (cytosol)
   Genes: peg.249

2. 3-deoxy-D-manno-octulosonic acid transferase, EC 2.-.-.-
   CMP-KDO + KDO-lipid IV(A) ⇌ CMP + kdo2-lipid iva  (cytosol)
   Genes: peg.288

3. 3-deoxy-D-manno-octulosonic acid transferase, EC 2.-.-.-
   CMP-KDO + Lipid IV(A) ⇌ CMP + KDO-lipid IV(A)  (cytosol)
   Genes: peg.288

4. (R)-3-Hydroxytetradecanoly-[acyl-carrier-protein]:UDP-N-acetyl-, EC 2.3.1.129
   UDP-N-acetylglucosamine + HMA → UDP-3-O-(beta-hydroxymyristoyl)-N-acetylglucosamine + ACP  (cytosol)
   Genes: peg.379

5. UDP-3-O-acetylglucosamine deacetylase, EC 3.5.1.-
   H2O + UDP-3-O-(beta-hydroxymyristoyl)-N-acetylglucosamine ⇌ Acetate + UDP-3-O-(beta-hydroxymyristoyl)-D-glucosamine  (cytosol)
   Genes: peg.199

6. UDP-3-O-(3-hydroxymyristoyl)glucosamine acyltransferase, EC 2.3.1.-
   UDP-3-O-(beta-hydroxymyristoyl)-D-glucosamine + HMA → H+ + UDP-2,3-bis(3-hydroxytetradecanoyl)glucosamine + ACP  (cytosol)
   Genes: peg.380

7. UDP-2,3-bis(3-hydroxytetradecanoyl)glucosamine diphosphatase, EC 3.6.1.-
   H2O + UDP-2,3-bis(3-hydroxytetradecanoyl)glucosamine → UMP + Lipid X  (cytosol)
   Genes: peg.242

8. UDP-2,3-bis(3-hydroxytetradecanoyl)-beta-D-glucosamine:2,3-bis-(3-, EC 2.4.1.182
   UDP-2,3-bis(3-hydroxytetradecanoyl)glucosamine + Lipid X ⇌ UDP + Lipid A disaccharide  (cytosol)
   Genes: peg.378

9. ATP:2,3,2',3'-tetrakis(3-hydroxytetradecanoyl)-D-glucosaminyl-beta-, EC 2.7.1.130
   ATP + Lipid A disaccharide ⇌ ADP + Lipid IV(A)  (cytosol)
   Genes: peg.251

10. D-Arabinose-5-phosphate ketol-isomerase, EC 5.3.1.13
   D-Arabinose5-phosphate ⇌ D-Ribulose5-phosphate  (cytosol)
   Genes: peg.325

11. 2-Dehydro-3-deoxy-D-octonate-8-phosphate, EC 4.1.2.16
   H2O + Phosphoenolpyruvate + D-Arabinose5-phosphate → Phosphate + H+ + 3-Deoxy-D-manno-octulosonate8-phosphate  (cytosol)
   Genes: peg.341

Subsystem: KDO2-Lipid A biosynthesis